Pathway: RNA degradation - Burkholderia pseudomallei MSHR346
KEGG pathway bpr03018
Organism: Burkholderia pseudomallei MSHR346 (Prokaryotes > Bacteria > Betaproteobacteria > Burkholderia)
Projected from a reference pathway through KEGG orthologs, so not all of it need apply to this organism.
Class: Genetic Information Processing > Folding, sorting and degradation

The correct processing, quality control and turnover of cellular RNA molecules are critical to many aspects in the expression of genetic information. In eukaryotes, two major pathways of mRNA decay exist and both pathways are initiated by poly(A) shortening of the mRNA. In the 5' to 3' pathway, this is followed by decapping which then permits the 5' to 3' exonucleolytic degradation of transcripts. In the 3' to 5' pathway, the exosome, a large multisubunit complex, plays a key role. The exosome exists in archaeal cells, too. In bacteria, endoribonuclease E, a key enzyme involved in RNA decay and processing, organizes a protein complex called degradosome. RNase E or R interacts with the phosphate-dependent exoribonuclease polynucleotide phosphorylase, DEAD-box helicases, and additional factors in the RNA-degrading complex.

Genes:
- GBP346_A3668: hydrolase, NUDIX family [K08311; EC 3.6.1.-]
- GBP346_A2983: ribonuclease E [K08300; EC 3.1.26.12]
- eno (GBP346_A2756): phosphopyruvate hydratase [K01689; EC 4.2.1.11]
- pnp (GBP346_A1309): polyribonucleotide nucleotidyltransferase [K00962; EC 2.7.7.8]
- rhlE (GBP346_A0665): ATP-dependent RNA helicase RhlE [K11927; EC 5.6.2.7]
- GBP346_A1220: dead/deah box helicase [K11927; EC 5.6.2.7]
- rnr (GBP346_A1838): ribonuclease R [K12573; EC 3.1.13.1]
- recQ (GBP346_A3938): ATP-dependent DNA helicase RecQ [K03654; EC 5.6.2.4]
- rho (GBP346_A2319): transcription termination factor Rho [K03628]
- dnaK (GBP346_A3456): chaperone protein DnaK [K04043]
- groL_1 (GBP346_A3296): chaperonin GroL [K04077; EC 5.6.1.7]
- groL_2 (GBP346_A3569): chaperonin GroL [K04077; EC 5.6.1.7]
- groL_3 (GBP346_B3320): chaperonin GroL [K04077; EC 5.6.1.7]
- GBP346_A1819: hfq protein [K03666]
- hfq (GBP346_A2292): RNA chaperone Hfq [K03666]
- ppk (GBP346_A1527): polyphosphate kinase [K00937; EC 2.7.4.1]
- GBP346_B1060: putative transcriptional regulator [K22468; EC 2.7.4.34]
- GBP346_A3449: poly(A) polymerase (PAP) (Plasmid copy number protein) [K00970; EC 2.7.7.19]
